Aminosugar metabolism in Staphylococcus aureus M0408
Subsystem of AGORA2 Staphylococcus aureus M0408, a genome-scale metabolic model of Staphylococcus aureus M0408, version 2.01. It holds 13 reactions and 16 genes.

- N-acetylneuraminate => N-acetyl-D-mannosamine + Pyruvate in the cytosol. N-Acetylneuraminate lyase (EC 4.1.3.3), encoded by SYY_RS06495.
- N-acetyl-D-mannosamine + ATP => N-acetyl-D-mannosamine 6-phosphate(2-) + ADP + H+ in the cytosol. N-Acetyl-D-Mannosamine Kinase (EC 2.7.1.60), encoded by SYY_RS06490.
- N-acetyl-D-mannosamine 6-phosphate(2-) <=> N-acetyl-D-glucosamine 6-phosphate(2-) in the cytosol. N-acetylmannosamine 6-phosphate epimerase (EC 5.1.3.9), encoded by SYY_RS06480.
- N-acetyl-D-glucosamine 6-phosphate(2-) + H2O => Acetate + D-Glucosamine 6-phosphate in the cytosol. N-Acetylglucosamine-6-Phosphate Deacetylase (EC 3.5.1.25), encoded by SYY_RS16540.
- D-Glucosamine 6-phosphate + H2O => D-Fructose 6-phosphate + Ammonium in the cytosol. Glucosamine-6-Phosphate Deaminase (EC 3.5.99.6), encoded by SYY_RS17320.
- D-Fructose 6-phosphate + L-glutamine => D-Glucosamine 6-phosphate + L-glutamate in the cytosol. Glutamine-Fructose-6-Phosphate Transaminase (EC 2.6.1.16), encoded by 1157028.3.93.peg.
- H2O + UDP-N-acetyl-alpha-D-glucosamine(2-) <=> N-acetyl-D-mannosamine + H+ + UDP in the cytosol. UDP-N-acetyl-D-glucosamine 2-epimerase (Hydrolysis) (EC 3.2.1.183, 5.1.3.14, 5.1.3.7), encoded by SYY_RS07220 or SYY_RS04490 or SYY_RS07265.
- N-Acetyl-D-glucosamine 1-phosphate + H+ + UTP => Diphosphate + UDP-N-acetyl-alpha-D-glucosamine(2-) in the cytosol. UDP-N-Acetylglucosamine Diphosphorylase (EC 2.7.7.23), encoded by 1157028.3.1082_5_4.peg.
- UDP-N-acetyl-alpha-D-glucosamine(2-) <=> UDP-N-acetyl-D-mannosamine in the cytosol. UDP-N-acetylglucosamine 2-epimerase (EC 5.1.3.14), encoded by SYY_RS04490 or SYY_RS07265 or SYY_RS07220.
- UDP-N-acetyl-D-mannosamine + Undecaprenyl diphospho N-acetyl-glucosamine <=> N-Acetyl-beta-D-mannosaminyl-1,4-N-acetyl-D- glucosaminyldiphosphoundecaprenol + H+ + UDP in the cytosol. beta-1,4-N-acetylmannosaminyltransferase (EC 2.4.1.187), encoded by SYY_RS16865.
- H2O + 2 NAD+ + UDP-N-acetyl-D-mannosamine => 3 H+ + 2 NADH + UDP-N-acetyl-D-mannosaminouronate in the cytosol. UDP-N-acetyl-D-mannosamine oxidoreductase (EC 1.1.1.336), encoded by SYY_RS07225.
- UDP-N-acetyl-alpha-D-glucosamine(2-) <=> UDP-N-acetyl-D-galactosamine(2-) in the cytosol. UDP-N-Acetylglucosamine 4-Epimerase (EC 5.1.3.7), encoded by SYY_RS07405 or SYY_RS07230.
- Phosphoenolpyruvate + UDP-N-acetyl-alpha-D-glucosamine(2-) <=> phosphate + UDP-N-acetyl-3-O-(1-carboxyvinyl)-D-glucosamine in the cytosol. UDP-N-acetylglucosamine 1-carboxyvinyltransferase (EC 2.5.1.7), encoded by SYY_RS04555 or SYY_RS04435.

Genes: SYY_RS06495, SYY_RS16540, SYY_RS06480, SYY_RS06490, SYY_RS17320, 1157028.3.93.peg, SYY_RS16865, SYY_RS07225, SYY_RS04490, SYY_RS07265, SYY_RS07220, SYY_RS07405, SYY_RS07230, SYY_RS04555, SYY_RS04435, 1157028.3.1082_5_4.peg